Path2Models BMID000000141937: Folate biosynthesis
Organism: Campylobacter curvus (strain 525.92)
23 reactions and 18 genes.
The model assigns no subsystems; reactions are grouped by the KEGG pathway of their KEGG reaction, so a group may be only a fragment of its pathway. Arrows are two-way because the pipeline did not curate directions.

1. chorismate:L-glutamine aminotransferase, EC 2.6.1.85
   chorismate(2-) + L-glutamine zwitterion <-> 4-amino-4-deoxychorismate(1-) + L-glutamate  (intracellular)
   Genes: CCV52592_1311

2. 4-amino-4-deoxychorismate pyruvate-lyase, EC 4.1.3.38
   H(+) + pyruvate + 4-aminobenzoate <-> 4-amino-4-deoxychorismate(1-)  (intracellular)
   Genes: CCV52592_1310

3. Tetrahydrofolyl-[Glu](n):L-glutamate gamma-ligase (ADP-forming), EC 6.3.2.17
   Tetrahydrofolyl-[Glu](n) + ATP + L-glutamate <-> Tetrahydrofolyl-[Glu](n) + ADP + phosphate  (intracellular)
   Genes: CCV52592_0713

4. Tetrahydrofolate:L-glutamate gamma-ligase (ADP-forming), EC 6.3.2.17
   ATP + (6S)-5,6,7,8-tetrahydrofolate + L-glutamate <-> a tetrahydrofolate-glutamate + ADP + phosphate  (intracellular)
   Genes: CCV52592_0713

5. 7,8-dihydropteroate:L-glutamate ligase (ADP-forming), EC 6.3.2.12, 6.3.2.17
   H(+) + dihydrofolate(2-) + ADP + phosphate <-> ATP + L-glutamate + 7,8-dihydropteroate  (intracellular)
   Genes: CCV52592_0713 or MetaCyc_GJ9P_1322_MONOMER

6. 2-amino-4-hydroxy-6-hydroxymethyl-7,8-dihydropteridine-diphosphate:4-aminobenzoate 2-amino-4-hydroxydihydropteridine-6-methenyltransferase, EC 2.5.1.15
   2-Amino-4-hydroxy-6-hydroxymethyl-7,8-dihydropteridine diphosphate + 4-aminobenzoate <-> diphosphate(3-) + 7,8-dihydropteroate  (intracellular)
   Genes: CCV52592_1567 or MetaCyc_GJ9P_767_MONOMER

7. 2-amino-4-hydroxy-6-hydroxymethyl-7,8-dihydropteridine:4-aminobenzoate 2-amino-4-hydroxydihydropteridine-6-methenyltransferase, EC 2.5.1.15
   H2O + 7,8-dihydropteroate <-> 4-aminobenzoate + 2-amino-6-(hydroxymethyl)-7,8-dihydropteridin-4-ol  (intracellular)
   Genes: CCV52592_1567

8. ATP:2-amino-4-hydroxy-6-hydroxymethyl-7,8-dihydropteridine 6'-pyrophosphotransferase, EC 2.7.6.3
   H(+) + 2-Amino-4-hydroxy-6-hydroxymethyl-7,8-dihydropteridine diphosphate + AMP <-> ATP + 2-amino-6-(hydroxymethyl)-7,8-dihydropteridin-4-ol  (intracellular)
   Genes: CCV52592_0366 or MetaCyc_GJ9P_1619_MONOMER

9. 2-amino-4-hydroxy-6-(D-erythro-1,2,3-trihydroxypropyl)-7,8-dihydropteridine glycolaldehyde-lyase, EC 4.1.2.25
   7,8-dihydroneopterin <-> glycolaldehyde + 2-amino-6-(hydroxymethyl)-7,8-dihydropteridin-4-ol  (intracellular)
   Genes: CCV52592_1694 or MetaCyc_GJ9P_1699_MONOMER

10. GTP 8,9-lyase (cyclic pyranopterin monophosphate-forming), EC 4.1.99.18
   H2O + GTP <-> diphosphate(3-) + cyclic pyranopterin monophosphate hydrate  (intracellular)
   Genes: CCV52592_0664 or CCV52592_0822

11. R09395
   cyclic pyranopterin monophosphate hydrate + 2 a sulfur acceptor <-> Molybdopterin  (intracellular)
   Genes: CCV52592_0398

12. R04638, EC 3.6.1.-, 3.6.1.n4
   H2O + 7,8-dihydroneopterin 3'-triphosphate(4-) <-> H(+) + diphosphate(3-) + 7,8-dihydroneopterin 3'-phosphate(2-)  (intracellular)

13. R04621, EC 3.6.1.-
   phosphate + 7,8-dihydroneopterin <-> 7,8-dihydroneopterin 3'-phosphate(2-) + H2O  (intracellular)

14. 6-Lactoyl-5,6,7,8-tetrahydropterin:NADP+ 2'-oxidoreductase, EC 1.1.1.153, 1.1.1.220
   H(+) + 6-pyruvoyl-5,6,7,8-tetrahydropterin + NADPH <-> 6-lactoyl-5,6,7,8-tetrahydropterin + NADP(+)  (intracellular)
   Genes: CCV52592_0823

15. 5,6,7,8-tetrahydrofolate:NADP+ oxidoreductase, EC 1.5.1.3
   H(+) + dihydrofolate(2-) + NADPH <-> NADP(+) + (6S)-5,6,7,8-tetrahydrofolate  (intracellular)

16. 7-aminomethyl-7-carbaguanine:NADP+ oxidoreductase, EC 1.7.1.13
   3 H(+) + 7-cyano-7-deazaguanine + 2 NADPH <-> 7-ammoniomethyl-7-deazaguanine + 2 NADP(+)  (intracellular)

17. GTP 8,9-hydrolase, EC 3.5.4.16
   H(+) + H2O + GTP <-> Formamidopyrimidine nucleoside triphosphate  (intracellular)
   Genes: CCV52592_1496

18. formamidopyrimidine nucleoside triphosphate amidohydrolase, EC 3.5.4.16
   H2O + Formamidopyrimidine nucleoside triphosphate <-> 2 H(+) + formate + triaminopyrimidine triphosphate  (intracellular)
   Genes: CCV52592_1496

19. 2,5-Diaminopyrimidine nucleoside triphosphate mutase, EC 3.5.4.16
   H(+) + triaminopyrimidine triphosphate <-> 2,5-Diamino-6-(5'-triphosphoryl-3',4'-trihydroxy-2'-oxopentyl)- amino-4-oxopyrimidine  (intracellular)
   Genes: CCV52592_1496

20. 2-Amino-4-hydroxy-6-(erythro-1,2,3-trihydroxypropyl) dihydropteridine triphosphate hydrolase, EC 3.5.4.16
   H(+) + H2O + 7,8-dihydroneopterin 3'-triphosphate(4-) <-> 2,5-Diamino-6-(5'-triphosphoryl-3',4'-trihydroxy-2'-oxopentyl)- amino-4-oxopyrimidine  (intracellular)
   Genes: CCV52592_1496

21. 7-carboxy-7-carbaguanine:ammonia ligase (ADP-forming), EC 6.3.4.20
   H(+) + H2O + 7-cyano-7-deazaguanine + ADP + phosphate <-> NH4(+) + ATP + 7-carboxy-7-deazaguanine  (intracellular)
   Genes: CCV52592_0448

22. 2-amino-4-hydroxy-6-(erythro-1,2,3-trihydroxypropyl) dihydropteridine triphosphate lyase, EC 4.2.3.12
   H(+) + triphosphate(4-) + 6-pyruvoyl-5,6,7,8-tetrahydropterin <-> H(+) + 7,8-dihydroneopterin 3'-triphosphate(4-)  (intracellular)
   Genes: CCV52592_0824 or MetaCyc_GJ9P_221_MONOMER

23. 7,8-dihydroneopterin 3'-triphosphate acetaldehyde-lyase (6-carboxy-5,6,7,8-tetrahydropterin and triphosphate-forming), EC 4.1.2.50
   H(+) + H2O + 7,8-dihydroneopterin 3'-triphosphate(4-) <-> 2 H(+) + 6-carboxy-5,6,7,8-tetrahydropterin + triphosphate(4-) + acetaldehyde  (intracellular)
   Genes: CCV52592_0824